MPB_bin_000002 (msysbio/microbetag): Murein Recycling
Organism: an organism or community that the file does not name
31 reactions and 10 genes.
The model file names no subsystems; reactions are grouped by the subsystem or pathway that their identifiers have in BiGG, VMH, KEGG or MetaCyc, so a group may be only a fragment of its pathway.

1. D-alanine-D-alanine dipeptidase, EC 3.4.13.22
   D-Alanyl-D-alanine + H2O => 2 D-Alanine  (cytosol)
   Genes: MPB_bin_000002_contig_000001_1465

2. D alanine D alanine dipeptidase, EC 3.4.13.22
   D-Alanyl-D-alanine + H2O => 2 D-Alanine  (periplasm)
   Genes: MPB_bin_000002_contig_000001_929

3. Murein D,D-endopeptidase (murein5px4p) (periplasm)
   H2O + Two disacharide linked murein units, pentapeptide crosslinked tetrapeptide (A2pm->D-ala) (middle of chain) => Two linked disacharide pentapeptide and tetrapeptide murein units (uncrosslinked, middle of chain)  (periplasm)
   Genes: MPB_bin_000002_contig_000001_1236 or MPB_bin_000002_contig_000001_324 or MPB_bin_000002_contig_000001_610

4. Murein D,D-endopeptidase (murein4px4px4p) (periplasm)
   H2O + Three disacharide linked murein units (tetrapeptide crosslinked tetrapeptide (A2pm->D-ala) & tetrapeptide corsslinked tetrapeptide (A2pm->D-ala)) (middle of chain) => Three disacharide linked murein units (tetrapeptide crosslinked tetrapeptide (A2pm->D-ala), one uncrosslinked tetrapaptide) (middle of chain)  (periplasm)
   Genes: MPB_bin_000002_contig_000001_1236 or MPB_bin_000002_contig_000001_324 or MPB_bin_000002_contig_000001_610

5. Murein lytic transglycosylase (murein4px4p4p) (periplasm)
   Three disacharide linked murein units (tetrapeptide crosslinked tetrapeptide (A2pm->D-ala), one uncrosslinked tetrapaptide) (middle of chain) => N-Acetyl-D-glucosamine(anhydrous)N-Acetylmuramyl-tetrapeptide + Two disacharide linked murein units, tetrapeptide corsslinked tetrapeptide (A2pm->D-ala) (middle of chain)  (periplasm)
   Genes: MPB_bin_000002_contig_000001_103

6. N-Acetyl-D-glucosamine(anhydrous)N-Acetylmuramyl-tetrapeptide amidase (periplasm)
   N-Acetyl-D-glucosamine(anhydrous)N-Acetylmuramyl-tetrapeptide + H2O => L-alanine-D-glutamate-meso-2,6-diaminoheptanedioate-D-alanine + N-Acetyl-D-glucosamine(anhydrous)N-Acetylmuramic acid  (periplasm)
   Genes: MPB_bin_000002_contig_000001_1001 or MPB_bin_000002_contig_000001_54

7. Tetrapeptide L,D-carboxypeptidase (periplasm)
   L-alanine-D-glutamate-meso-2,6-diaminoheptanedioate-D-alanine + H2O => L-alanine-D-glutamate-meso-2,6-diaminoheptanedioate + D-Alanine  (periplasm)
   Genes: MPB_bin_000002_contig_000001_610

8. Tripeptide (LalaDgluMdap) transport via ABC system (periplasm)
   L-alanine-D-glutamate-meso-2,6-diaminoheptanedioate [periplasm] + ATP [cytosol] + H2O [cytosol] => L-alanine-D-glutamate-meso-2,6-diaminoheptanedioate [cytosol] + ADP [cytosol] + H+ [cytosol] + Phosphate [cytosol]

9. UDP-N-acetylmuramate:L-alanyl-gamma-D-glutamyl-meso-diaminopimelate ligase
   L-alanine-D-glutamate-meso-2,6-diaminoheptanedioate + ATP + UDP-N-acetylmuramate => ADP + H+ + Phosphate + UDP-N-acetylmuramoyl-L-alanyl-D-gamma-glutamyl-meso-2,6-diaminopimelate  (cytosol)

10. Tetrapeptide (LalaDgluMdapDala) transport via ABC system (periplasm)
   L-alanine-D-glutamate-meso-2,6-diaminoheptanedioate-D-alanine [periplasm] + ATP [cytosol] + H2O [cytosol] => L-alanine-D-glutamate-meso-2,6-diaminoheptanedioate-D-alanine [cytosol] + ADP [cytosol] + H+ [cytosol] + Phosphate [cytosol]

11. Tetrapeptide L,D-carboxypeptidase
   L-alanine-D-glutamate-meso-2,6-diaminoheptanedioate-D-alanine + H2O => L-alanine-D-glutamate-meso-2,6-diaminoheptanedioate + D-Alanine  (cytosol)
   Genes: MPB_bin_000002_contig_000001_856

12. UDP-N-acetylmuramate:L-alanyl-gamma-D-glutamyl-meso-diaminopimelate-D-alanine ligase
   L-alanine-D-glutamate-meso-2,6-diaminoheptanedioate-D-alanine + ATP + UDP-N-acetylmuramate => ADP + H+ + Phosphate + UDP-N-acetylmuramoyl-L-alanyl-D-gamma-glutamyl-meso-2,6-diaminopimelate-D-alanine  (cytosol)

13. UDP-N-acetylmuramoyl-L-alanyl-D-gamma-glutamyl-meso-2,6-diaminopimelate-D-alanine L,D-carboxypeptidase
   H2O + UDP-N-acetylmuramoyl-L-alanyl-D-gamma-glutamyl-meso-2,6-diaminopimelate-D-alanine => D-Alanine + UDP-N-acetylmuramoyl-L-alanyl-D-gamma-glutamyl-meso-2,6-diaminopimelate  (cytosol)
   Genes: MPB_bin_000002_contig_000001_856

14. N-Acetyl-D-glucosamine(anhydrous)N-Acetylmuramyl-tetrapeptide L,D-carboxypeptidase (periplasmic)
   N-Acetyl-D-glucosamine(anhydrous)N-Acetylmuramyl-tetrapeptide + H2O => D-Alanine + N-Acetyl-D-glucosamine(anhydrous)N-Acetylmuramyl-tripeptide  (periplasm)
   Genes: MPB_bin_000002_contig_000001_610

15. N-Acetyl-D-glucosamine(anhydrous)N-Acetylmuramyl-tripeptide amidase (periplasm)
   N-Acetyl-D-glucosamine(anhydrous)N-Acetylmuramyl-tripeptide + H2O => L-alanine-D-glutamate-meso-2,6-diaminoheptanedioate + N-Acetyl-D-glucosamine(anhydrous)N-Acetylmuramic acid  (periplasm)
   Genes: MPB_bin_000002_contig_000001_1001 or MPB_bin_000002_contig_000001_54

16. GlcNAc-anhMurNAc tetrapeptide transport in via proton symport (periplasm)
   N-Acetyl-D-glucosamine(anhydrous)N-Acetylmuramyl-tetrapeptide [periplasm] + H+ [periplasm] => N-Acetyl-D-glucosamine(anhydrous)N-Acetylmuramyl-tetrapeptide [cytosol] + H+ [cytosol]

17. N-Acetyl-D-glucosamine(anhydrous)N-Acetylmuramyl-tetrapeptide amidase
   N-Acetyl-D-glucosamine(anhydrous)N-Acetylmuramyl-tetrapeptide + H2O => L-alanine-D-glutamate-meso-2,6-diaminoheptanedioate-D-alanine + N-Acetyl-D-glucosamine(anhydrous)N-Acetylmuramic acid  (cytosol)
   Genes: MPB_bin_000002_contig_000001_1001

18. N-Acetyl-D-glucosamine(anhydrous)N-Acetylmuramyl beta -1,4-N-acetylglucosaminidase
   N-Acetyl-D-glucosamine(anhydrous)N-Acetylmuramic acid + H2O => N-Acetyl-D-glucosamine + 1,6-anhydrous-N-Acetylmuramate  (cytosol)

19. N-acetylglucosamine kinase, EC 2.7.1.59
   N-Acetyl-D-glucosamine + ATP => N-Acetyl-D-glucosamine 6-phosphate + ADP + H+  (cytosol)

20. 1,6-anhydrous-N-Acetylmuramate kinase
   1,6-anhydrous-N-Acetylmuramate + ATP + H2O => N-acetylmuramate 6-phosphate + ADP + H+  (cytosol)

21. N-Acetyl-D-glucosamine(anhydrous)N-Acetylmuramyl-tetrapeptide L,D-carboxypeptidase
   N-Acetyl-D-glucosamine(anhydrous)N-Acetylmuramyl-tetrapeptide + H2O => D-Alanine + N-Acetyl-D-glucosamine(anhydrous)N-Acetylmuramyl-tripeptide  (cytosol)
   Genes: MPB_bin_000002_contig_000001_856

22. N-Acetyl-D-glucosamine(anhydrous)N-Acetylmuramyl-tripeptide amidase
   N-Acetyl-D-glucosamine(anhydrous)N-Acetylmuramyl-tripeptide + H2O => L-alanine-D-glutamate-meso-2,6-diaminoheptanedioate + N-Acetyl-D-glucosamine(anhydrous)N-Acetylmuramic acid  (cytosol)
   Genes: MPB_bin_000002_contig_000001_1001

23. N-Acetyl-D-glucosamine(anhydrous)N-Acetylmuramyl-tetrapeptide beta -1,4-N-acetylglucosaminidase
   N-Acetyl-D-glucosamine(anhydrous)N-Acetylmuramyl-tetrapeptide + H2O => N-Acetyl-D-glucosamine + 1,6-anhydrous-N-Acetylmuramyl-tetrapeptide  (cytosol)

24. Anhydrous-N-Acetylmuramyl-tetrapeptide amidase
   1,6-anhydrous-N-Acetylmuramyl-tetrapeptide + H2O => L-alanine-D-glutamate-meso-2,6-diaminoheptanedioate-D-alanine + 1,6-anhydrous-N-Acetylmuramate  (cytosol)
   Genes: MPB_bin_000002_contig_000001_1001

25. Anhydrous-N-Acetylmuramyl-tetrapeptide L,D-carboxypeptidase
   1,6-anhydrous-N-Acetylmuramyl-tetrapeptide + H2O => D-Alanine + 1,6-anhydrous-N-Acetylmuramyl-tripeptide  (cytosol)
   Genes: MPB_bin_000002_contig_000001_856

26. Anhydrous-N-Acetylmuramyl-tripeptide amidase
   1,6-anhydrous-N-Acetylmuramyl-tripeptide + H2O => L-alanine-D-glutamate-meso-2,6-diaminoheptanedioate + 1,6-anhydrous-N-Acetylmuramate  (cytosol)
   Genes: MPB_bin_000002_contig_000001_1001

27. Murein D,D-endopeptidase (murein4px4p) (periplasm)
   H2O + Two disacharide linked murein units, tetrapeptide corsslinked tetrapeptide (A2pm->D-ala) (middle of chain) => Two linked disacharide tetrapeptide murein units (uncrosslinked, middle of chain)  (periplasm)
   Genes: MPB_bin_000002_contig_000001_1236 or MPB_bin_000002_contig_000001_324 or MPB_bin_000002_contig_000001_610

28. Murein lytic transglycosylase (murein4p4p) (periplasm)
   Two linked disacharide tetrapeptide murein units (uncrosslinked, middle of chain) => 2 N-Acetyl-D-glucosamine(anhydrous)N-Acetylmuramyl-tetrapeptide  (periplasm)
   Genes: MPB_bin_000002_contig_000001_103

29. Murein L,D-endopeptidase (murein5px3p) (periplasm)
   H2O + Two disacharide linked murein units, pentapeptide corsslinked tripeptide (A2pm->A2pm) (middle of chain) => Two linked disacharide pentapeptide and tripeptide murein units (uncrosslinked, middle of chain)  (periplasm)
   Genes: MPB_bin_000002_contig_000001_1236 or MPB_bin_000002_contig_000001_529

30. Murein lytic transglycosylase (murein4p3p) (periplasm)
   Two linked disacharide tetrapeptide and tripeptide murein units (uncrosslinked, middle of chain) => N-Acetyl-D-glucosamine(anhydrous)N-Acetylmuramyl-tripeptide + N-Acetyl-D-glucosamine(anhydrous)N-Acetylmuramyl-tetrapeptide  (periplasm)
   Genes: MPB_bin_000002_contig_000001_103

31. Murein lytic transglycosylase (murein3p3p) (periplasm)
   Two linked disacharide tripeptide murein units (uncrosslinked, middle of chain) => 2 N-Acetyl-D-glucosamine(anhydrous)N-Acetylmuramyl-tripeptide  (periplasm)
   Genes: MPB_bin_000002_contig_000001_103